S57_minglc_871_04-11-2021 (andreas-wagner-uzh/community-assembly-2022): Aminobenzoate degradation
Organism: an organism or community that the file does not name
9 reactions.
The model file names no subsystems; reactions are grouped by the subsystem or pathway that their identifiers have in BiGG, VMH, KEGG or MetaCyc, so a group may be only a fragment of its pathway.

1. 4-aminobenzoate,NADH:oxygen oxidoreductase (1-hydroxylating,
   NADH + O2 + H+ + 4abz => H2O + NAD + CO2 + p-Aminophenol  (cytosol)

2. phenol,NADPH:oxogen oxidoreductase (2-hydroxylating)
   NADPH + O2 + H+ + Phenol => H2O + NADP + Catechol  (cytosol)

3. rxn07626
   H2O + Terephthalate <=> Benzoate + H2CO3  (cytosol)

4. vanillate:oxygen oxidoreductase (demethylating)
   NADH + O2 + H+ + Vanillate => H2O + NAD + Formaldehyde + Protocatechuate  (cytosol)

5. 4-Hydroxybenzoate carboxy-lyase
   CO2 + Phenol => 4hbz  (cytosol)

6. vanillin:NAD oxidoreductase
   NADH + H+ + Vanillate => H2O + NAD + Vanillin  (cytosol)

7. benzoylformate carboxy-lyase
   Benzoylformate => CO2 + Benzaldehyde  (cytosol)

8. rxn03705
   O2 + o-Aminophenol => 2-Aminomuconate semialdehyde  (cytosol)

9. Phenylphosphate synthase
   H2O + ATP + Phenol => Phosphate + AMP + Phenylphosphate  (cytosol)